blankName (QuantitativeBiology/ai-hackathon-humangem): Transport reactions (part 19 of 19)
Organism: Homo sapiens
4157 reactions and 563 genes.

- Na+ [cytosol] + octadecenoylcarnitine(5) [cytosol] => Na+ [extracellular] + octadecenoylcarnitine(5) [extracellular]. Transport of L-Oleoylcarnitine, encoded by SLC22A5.
- octadecenoylcarnitine(5) [extracellular] <=> octadecenoylcarnitine(5) [cytosol]. Transport of L-Oleoylcarnitine, no gene assigned.
- Na+ [cytosol] + stearoylcarnitine [cytosol] => Na+ [extracellular] + stearoylcarnitine [extracellular]. Transport of O-Octadecanoyl-R-Carnitine, encoded by SLC22A5.
- stearoylcarnitine [extracellular] <=> stearoylcarnitine [cytosol]. Transport of O-Octadecanoyl-R-Carnitine, no gene assigned.
- Na+ [cytosol] + palmitoleoyl-carnitine [cytosol] => Na+ [extracellular] + palmitoleoyl-carnitine [extracellular]. Transport of Palmitoleoyl-Carnitine, encoded by SLC22A5.
- palmitoleoyl-carnitine [extracellular] <=> palmitoleoyl-carnitine [cytosol]. Transport of Palmitoleoyl-Carnitine, no gene assigned.
- Na+ [cytosol] + tetradecenoylcarnitine(5) [cytosol] <=> Na+ [extracellular] + tetradecenoylcarnitine(5) [extracellular]. Transport of Tetradecanoyl Carnitine, Sodium Symport (EC 3.1.1.4), no gene assigned.
- tetradecenoylcarnitine(5) [extracellular] <=> tetradecenoylcarnitine(5) [cytosol]. Transport of Tetradecanoyl Carnitine, no gene assigned. PMID 19720082.
- 12(S)-HPETE [cytosol] + ATP [cytosol] + H2O [cytosol] => 12(S)-HPETE [extracellular] + ADP [cytosol] + H+ [cytosol] + Pi [cytosol]. Transport of 12-Hydroperoxyeicosa-5, 8, 10, 14-Tetraenoate, by FATP (EC 3.1.1.4), no gene assigned. PMID 9831619, 5555776, 23104810.
- 12(S)-HPETE [extracellular] => 12(S)-HPETE [cytosol]. Transport of 12-Hydroperoxyeicosa-5, 8, 10, 14-Tetraenoate, by Diffusion, no gene assigned. PMID 17494091, 17164132, 8593700.
- 15(S)-HPETE [cytosol] + ATP [cytosol] + H2O [cytosol] => ADP [cytosol] + H+ [cytosol] + Pi [cytosol] + 15(S)-HPETE [extracellular]. Transport of 15(S)-HPETE, Active Transport (EC 3.1.1.4), no gene assigned. PMID 23104810.
- 15(S)-HPETE [extracellular] => 15(S)-HPETE [cytosol]. Transport of 15(S)-HPETE, Diffusion, no gene assigned. PMID 17494091, 17164132, 8593700.
- 5-aminolevulinate [cytosol] + 2 H+ [cytosol] <=> 2 H+ [extracellular] + 5-aminolevulinate [extracellular]. Transport of 5-Amino-4-Oxopentanoate, Proton Symport (EC 3.1.1.4), encoded by SLC15A1. PMID 19789362.
- H+ [extracellular] + 5-aminolevulinate [extracellular] => 5-aminolevulinate [cytosol] + H+ [cytosol]. 5-Aminolevulinate Transport in via Proton Symport, encoded by SLC15A1 or SLC36A1. PMID 19789362.
- 11,12-EET [cytosol] + ATP [cytosol] + H2O [cytosol] => ADP [cytosol] + H+ [cytosol] + Pi [cytosol] + 11,12-EET [extracellular]. Transport of 11, 12-EET, FATP, no gene assigned. PMID 23104810.
- 11,12-EET [extracellular] => 11,12-EET [cytosol]. Transport of 11, 12-EET, Diffusion, no gene assigned. PMID 17494091, 17164132, 8593700.
- 14,15-EET [cytosol] + ATP [cytosol] + H2O [cytosol] => ADP [cytosol] + H+ [cytosol] + Pi [cytosol] + 14,15-EET [extracellular]. Transport of 14, 15-EET, Active Transport, no gene assigned. PMID 9831619, 5555776, 23104810.
- 14,15-EET [extracellular] => 14,15-EET [cytosol]. Transport of 14, 15-EET, Diffusion, no gene assigned. PMID 17494091, 17164132, 8593700.
- 12(S)-HHT [cytosol] + ATP [cytosol] + H2O [cytosol] => ADP [cytosol] + H+ [cytosol] + Pi [cytosol] + 12(S)-HHT [extracellular]. Transport of 12S-HHT, FATP, no gene assigned. PMID 24653705, 9831619, 5555776, 23104810.
- 12(S)-HHT [extracellular] => 12(S)-HHT [cytosol]. Transport of 12S-HHT by Diffusion, no gene assigned. PMID 17494091, 17164132, 8593700.
- 15(S)-HETrE [cytosol] + ATP [cytosol] + H2O [cytosol] => ADP [cytosol] + H+ [cytosol] + Pi [cytosol] + 15(S)-HETrE [extracellular]. Transport of 15-Hydroxy- (8Z, 11Z, 13E)-Eicosatrienoate, Active Transport, no gene assigned. PMID 24653705, 9831619, 5555776, 23104810.
- ATP [cytosol] + H2O [cytosol] + 15(S)-HETrE [extracellular] => 15(S)-HETrE [cytosol] + ADP [cytosol] + H+ [cytosol] + Pi [cytosol]. Transport of 15-Hydroxy- (8Z, 11Z, 13E)-Eicosatrienoate, Active, encoded by SLC27A5 or SLC27A6 or SLC27A1 or SLC27A2 or SLC27A3 or SLC27A4. PMID 16868315, 17901542, 16357361, 17495600.
- 15(S)-HEPE [cytosol] + ATP [cytosol] + H2O [cytosol] => ADP [cytosol] + H+ [cytosol] + Pi [cytosol] + 15(S)-HEPE [extracellular]. Transport of 15(S)-HEPE, Active Transport, no gene assigned. PMID 24653705, 9831619, 5555776, 23104810.
- 15(S)-HEPE [extracellular] => 15(S)-HEPE [cytosol]. Transport of 15(S)-HEPE, Diffusion, no gene assigned. PMID 17494091, 17164132, 8593700.
- 14,15-DiHETE [cytosol] + ATP [cytosol] + H2O [cytosol] => ADP [cytosol] + H+ [cytosol] + Pi [cytosol] + 14,15-DiHETE [extracellular]. Transport of 14, 15-DIHETE, Active Transport, no gene assigned. PMID 24653705, 9831619, 5555776, 23104810.
- 14,15-DiHETE [extracellular] => 14,15-DiHETE [cytosol]. Transport of 14, 15-DIHETE, Diffusion, no gene assigned. PMID 17494091, 17164132, 8593700.
- ATP [cytosol] + H2O [cytosol] + thromboxane B2 [cytosol] => ADP [cytosol] + H+ [cytosol] + Pi [cytosol] + thromboxane B2 [extracellular]. Transport of Thromboxane B2, no gene assigned. PMID 15070098.
- normetanephrine [extracellular] <=> normetanephrine [cytosol]. Transport of L-Normetanephrine, no gene assigned. PMID 24870542.
- 2 ATP [cytosol] + 2 H2O [cytosol] + 3 normetanephrine [cytosol] => 2 ADP [cytosol] + 2 H+ [cytosol] + 2 Pi [cytosol] + 3 normetanephrine [extracellular]. L-Normetanephrine Seceretion via Secretory Vesicle (ATP Driven), no gene assigned. PMID 21749716.
- H+ [extracellular] + N-acetylneuraminate [extracellular] => H+ [cytosol] + N-acetylneuraminate [cytosol]. N-Acetylneuraminate Proton Symport (EC 3.1.4.12), no gene assigned. PMID 21749716.
- N-acetylneuraminate [cytosol] => N-acetylneuraminate [extracellular]. N-Acetylneuraminate Export, no gene assigned. PMID 25901891.
- ATP [cytosol] + H2O [cytosol] + 1-Docosahexenoylglycerophosphocholine (Delta 4, 7, 10, 13, 16, 19), Sn1-Lpc (22:6) [cytosol] => ADP [cytosol] + H+ [cytosol] + Pi [cytosol] + 1-Docosahexenoylglycerophosphocholine (Delta 4, 7, 10, 13, 16, 19), Sn1-Lpc (22:6) [extracellular]. Transport of 1-Docosahexenoylglycerophosphocholine (Delta 4, 7, 10, 13, 16, 19), Sn1-Lpc (22:6) (EC 3.6.3.44, 3.6.3.1), encoded by ABCB4 or ATP8B1 or ATP8B2 or ABCA1 or ATP10A. PMID 9070263, 11355874, 25947375.
- 1-Docosahexenoylglycerophosphocholine (Delta 4, 7, 10, 13, 16, 19), Sn1-Lpc (22:6) [extracellular] => 1-Docosahexenoylglycerophosphocholine (Delta 4, 7, 10, 13, 16, 19), Sn1-Lpc (22:6) [cytosol]. Transport of 1-Docosahexenoylglycerophosphocholine (Delta 4, 7, 10, 13, 16, 19), Sn1-Lpc (22:6), Vescicular (EC 3.6.3.44, 3.6.3.1), no gene assigned. PMID 10856719.
- ATP [cytosol] + H2O [cytosol] + 2-Linoleoylglycerophosphocholine [cytosol] => ADP [cytosol] + H+ [cytosol] + Pi [cytosol] + 2-Linoleoylglycerophosphocholine [extracellular]. Transport of 2-Linoleoylglycerophosphocholine (EC 3.6.3.44, 3.6.3.1), encoded by ABCB4 or ATP8B1 or ATP8B2 or ABCA1 or ATP10A. PMID 9070263, 11355874, 25947375.
- 2-Linoleoylglycerophosphocholine [extracellular] => 2-Linoleoylglycerophosphocholine [cytosol]. Transport of 2-Linoleoylglycerophosphocholine, Vescicular, no gene assigned. PMID 10856719.
- ATP [cytosol] + H2O [cytosol] + 2-Oleoylglycerophosphocholine [cytosol] => ADP [cytosol] + H+ [cytosol] + Pi [cytosol] + 2-Oleoylglycerophosphocholine [extracellular]. Transport of 2-Oleoylglycerophosphocholine (EC 3.6.3.44, 3.6.3.1), encoded by ABCB4 or ATP8B1 or ATP8B2 or ABCA1 or ATP10A. PMID 9070263, 11355874, 25947375.
- 2-Oleoylglycerophosphocholine [extracellular] => 2-Oleoylglycerophosphocholine [cytosol]. Transport of 2-Oleoylglycerophosphocholine, Vescicular, no gene assigned. PMID 10856719.
- ATP [cytosol] + H2O [cytosol] + 2-Stearoylglycerophosphocholine [cytosol] => ADP [cytosol] + H+ [cytosol] + Pi [cytosol] + 2-Stearoylglycerophosphocholine [extracellular]. Transport of 2-Stearoylglycerophosphocholine (EC 3.6.3.44, 3.6.3.1), encoded by ABCB4 or ATP8B1 or ATP8B2 or ABCA1 or ATP10A. PMID 9070263, 11355874, 25947375.
- 2-Stearoylglycerophosphocholine [extracellular] => 2-Stearoylglycerophosphocholine [cytosol]. Transport of 2-Stearoylglycerophosphocholine, Vescicular, no gene assigned. PMID 10856719.
- ATP [cytosol] + H2O [cytosol] + 1-Arachidonoyl-Glycero-3-Phosphocholine [cytosol] => ADP [cytosol] + H+ [cytosol] + Pi [cytosol] + 1-Arachidonoyl-Glycero-3-Phosphocholine [extracellular]. Transport of 1-Arachidonoyl-Glycero-3-Phosphocholine (EC 3.6.3.44, 3.6.3.1), encoded by ABCB4 or ATP8B1 or ATP8B2 or ABCA1 or ATP10A. PMID 9070263, 11355874, 25947375.
- 1-Arachidonoyl-Glycero-3-Phosphocholine [extracellular] => 1-Arachidonoyl-Glycero-3-Phosphocholine [cytosol]. Transport of 1-Arachidonoyl-Glycero-3-Phosphocholine, Vescicular, no gene assigned. PMID 10856719.
- ATP [cytosol] + H2O [cytosol] + 1-Docosahexaenoylglycerophosphocholine [cytosol] => ADP [cytosol] + H+ [cytosol] + Pi [cytosol] + 1-Docosahexaenoylglycerophosphocholine [extracellular]. Transport of 1-Docosahexaenoylglycerophosphocholine (EC 3.6.3.44, 3.6.3.1), encoded by ABCB4 or ATP8B1 or ATP8B2 or ABCA1 or ATP10A. PMID 9070263, 11355874, 25947375.
- 1-Docosahexaenoylglycerophosphocholine [extracellular] => 1-Docosahexaenoylglycerophosphocholine [cytosol]. Transport of 1-Docosahexaenoylglycerophosphocholine, Vescicular, no gene assigned. PMID 10856719.
- ATP [cytosol] + H2O [cytosol] + 1-Eicosadienoylglycerophosphocholine (Delta 11,14) [cytosol] => ADP [cytosol] + H+ [cytosol] + Pi [cytosol] + 1-Eicosadienoylglycerophosphocholine (Delta 11,14) [extracellular]. Transport of 1-Eicosadienoylglycerophosphocholine (Delta 11, 14) (EC 3.6.3.44, 3.6.3.1), encoded by ABCB4 or ATP8B1 or ATP8B2 or ABCA1 or ATP10A. PMID 9070263, 11355874, 25947375.
- 1-Eicosadienoylglycerophosphocholine (Delta 11,14) [extracellular] => 1-Eicosadienoylglycerophosphocholine (Delta 11,14) [cytosol]. Transport of 1-Eicosadienoylglycerophosphocholine (Delta 11, 14), Vescicular, no gene assigned. PMID 10856719.
- ATP [cytosol] + H2O [cytosol] + 1-Eicosatrienoylglycerophosphocholine (Delta 11, 14, 17) [cytosol] => ADP [cytosol] + H+ [cytosol] + Pi [cytosol] + 1-Eicosatrienoylglycerophosphocholine (Delta 11, 14, 17) [extracellular]. Transport of 1-Eicosatrienoylglycerophosphocholine (Delta 11, 14, 17) (EC 3.6.3.44, 3.6.3.1), encoded by ABCB4 or ATP8B1 or ATP8B2 or ABCA1 or ATP10A. PMID 9070263, 11355874, 25947375.
- 1-Eicosatrienoylglycerophosphocholine (Delta 11, 14, 17) [extracellular] => 1-Eicosatrienoylglycerophosphocholine (Delta 11, 14, 17) [cytosol]. Transport of 1-Eicosatrienoylglycerophosphocholine (Delta 11, 14, 17), Vescicular, no gene assigned. PMID 10856719.
- ATP [cytosol] + H2O [cytosol] + 1-Heptadecanoylglycerophosphocholine [cytosol] => ADP [cytosol] + H+ [cytosol] + Pi [cytosol] + 1-Heptadecanoylglycerophosphocholine [extracellular]. Transport of 1-Heptadecanoylglycerophosphocholine (EC 3.6.3.44, 3.6.3.1), encoded by ABCB4 or ATP8B1 or ATP8B2 or ABCA1 or ATP10A. PMID 9070263, 11355874, 25947375.
- 1-Heptadecanoylglycerophosphocholine [extracellular] => 1-Heptadecanoylglycerophosphocholine [cytosol]. Transport of 1-Heptadecanoylglycerophosphocholine, Vescicular, no gene assigned. PMID 10856719.
- ATP [cytosol] + H2O [cytosol] + 1-Linoleoylglycerophosphocholine (Delta 9,12) [cytosol] => ADP [cytosol] + H+ [cytosol] + Pi [cytosol] + 1-Linoleoylglycerophosphocholine (Delta 9,12) [extracellular]. Transport of 1-Linoleoylglycerophosphocholine (Delta 9, 12) (EC 3.6.3.44, 3.6.3.1), encoded by ABCB4 or ATP8B1 or ATP8B2 or ABCA1 or ATP10A. PMID 9070263, 11355874, 25947375.
- 1-Linoleoylglycerophosphocholine (Delta 9,12) [extracellular] => 1-Linoleoylglycerophosphocholine (Delta 9,12) [cytosol]. Transport of 1-Linoleoylglycerophosphocholine (Delta 9, 12), Vescicular (EC 3.6.3.44, 3.6.3.1), no gene assigned. PMID 10856719.
- ATP [cytosol] + H2O [cytosol] + 1-Myristoylglycerophosphocholine [cytosol] => ADP [cytosol] + H+ [cytosol] + Pi [cytosol] + 1-Myristoylglycerophosphocholine [extracellular]. Transport of 1-Myristoylglycerophosphocholine (EC 3.6.3.44, 3.6.3.1), encoded by ABCB4 or ATP8B1 or ATP8B2 or ABCA1 or ATP10A. PMID 9070263, 11355874, 25947375.
- 1-Myristoylglycerophosphocholine [extracellular] => 1-Myristoylglycerophosphocholine [cytosol]. Transport of 1-Myristoylglycerophosphocholine, Vescicular, no gene assigned. PMID 10856719.
- ATP [cytosol] + H2O [cytosol] + 1-Pentadecanoylglycerophosphocholine, Sn1-Lpc (15:0) [cytosol] => ADP [cytosol] + H+ [cytosol] + Pi [cytosol] + 1-Pentadecanoylglycerophosphocholine, Sn1-Lpc (15:0) [extracellular]. Transport of 1-Pentadecanoylglycerophosphocholine, Sn1-Lpc (15:0) (EC 3.6.3.44, 3.6.3.1), encoded by ABCB4 or ATP8B1 or ATP8B2 or ABCA1 or ATP10A. PMID 9070263, 11355874, 25947375.
- 1-Pentadecanoylglycerophosphocholine, Sn1-Lpc (15:0) [extracellular] => 1-Pentadecanoylglycerophosphocholine, Sn1-Lpc (15:0) [cytosol]. Transport of 1-Pentadecanoylglycerophosphocholine, Sn1-Lpc (15:0), Vescicular, no gene assigned. PMID 10856719.
- ATP [cytosol] + H2O [cytosol] + 1-Octadeca-Trienoylglycerophosphocholine, Sn1-Lpc (18:3, Delta 9, 12, 15) [cytosol] => ADP [cytosol] + H+ [cytosol] + Pi [cytosol] + 1-Octadeca-Trienoylglycerophosphocholine, Sn1-Lpc (18:3, Delta 9, 12, 15) [extracellular]. Transport of 1-Octadeca-Trienoylglycerophosphocholine, Sn1-Lpc (18:3, Delta 9, 12, 15) (EC 3.6.3.44, 3.6.3.1), encoded by ABCB4 or ATP8B1 or ATP8B2 or ABCA1 or ATP10A. PMID 9070263, 11355874, 25947375.
- 1-Octadeca-Trienoylglycerophosphocholine, Sn1-Lpc (18:3, Delta 9, 12, 15) [extracellular] => 1-Octadeca-Trienoylglycerophosphocholine, Sn1-Lpc (18:3, Delta 9, 12, 15) [cytosol]. Transport of 1-Octadeca-Trienoylglycerophosphocholine, Sn1-Lpc (18:3, Delta 9, 12, 15), Vescicular, no gene assigned. PMID 10856719.
- ATP [cytosol] + H2O [cytosol] + 1-Octadeca-Trienoylglycerophosphocholine, Sn1-Lpc (18:3, Delta 6, 9, 12) [cytosol] => ADP [cytosol] + H+ [cytosol] + Pi [cytosol] + 1-Octadeca-Trienoylglycerophosphocholine, Sn1-Lpc (18:3, Delta 6, 9, 12) [extracellular]. Transport of 1-Octadeca-Trienoylglycerophosphocholine, Sn1-Lpc (18:3, Delta 6, 9, 12) (EC 3.6.3.44, 3.6.3.1), encoded by ABCB4 or ATP8B1 or ATP8B2 or ABCA1 or ATP10A. PMID 9070263, 11355874, 25947375.
- 1-Octadeca-Trienoylglycerophosphocholine, Sn1-Lpc (18:3, Delta 6, 9, 12) [extracellular] => 1-Octadeca-Trienoylglycerophosphocholine, Sn1-Lpc (18:3, Delta 6, 9, 12) [cytosol]. Transport of 1-Octadeca-Trienoylglycerophosphocholine, Sn1-Lpc (18:3, Delta 6, 9, 12), Vescicular, no gene assigned. PMID 10856719.
- ATP [cytosol] + H2O [cytosol] + 1-Nonadecanoylglycerophosphocholine, Sn1-Lpc (19:0) [cytosol] => ADP [cytosol] + H+ [cytosol] + Pi [cytosol] + 1-Nonadecanoylglycerophosphocholine, Sn1-Lpc (19:0) [extracellular]. Transport of 1-NoNADecanoylglycerophosphocholine, Sn1-Lpc (19:0) (EC 3.6.3.44, 3.6.3.1), encoded by ABCB4 or ATP8B1 or ATP8B2 or ABCA1 or ATP10A. PMID 9070263, 11355874, 25947375.
- 1-Nonadecanoylglycerophosphocholine, Sn1-Lpc (19:0) [extracellular] => 1-Nonadecanoylglycerophosphocholine, Sn1-Lpc (19:0) [cytosol]. Transport of 1-NoNADecanoylglycerophosphocholine, Sn1-Lpc (19:0), Vescicular (EC 3.6.3.44, 3.6.3.1), no gene assigned. PMID 10856719.
- ATP [cytosol] + H2O [cytosol] + 1-Eicosenoylglycerophosphocholine (Delta 11) ,Sn1-Lpc (20:1) [cytosol] => ADP [cytosol] + H+ [cytosol] + Pi [cytosol] + 1-Eicosenoylglycerophosphocholine (Delta 11) ,Sn1-Lpc (20:1) [extracellular]. Transport of 1-Eicosenoylglycerophosphocholine (Delta 11) , Sn1-Lpc (20:1) (EC 3.6.3.44, 3.6.3.1), encoded by ABCB4 or ATP8B1 or ATP8B2 or ABCA1 or ATP10A. PMID 9070263, 11355874, 25947375.
- 1-Eicosenoylglycerophosphocholine (Delta 11) ,Sn1-Lpc (20:1) [extracellular] => 1-Eicosenoylglycerophosphocholine (Delta 11) ,Sn1-Lpc (20:1) [cytosol]. Transport of 1-Eicosenoylglycerophosphocholine (Delta 11) , Sn1-Lpc (20:1), Vescicular (EC 3.6.3.44, 3.6.3.1), no gene assigned. PMID 10856719.
- ATP [cytosol] + H2O [cytosol] + 1-Dihomo-Linolenoylglycerophosphocholine (20:3, Delta 8, 11, 14), Lysopc A C20:3 [cytosol] => ADP [cytosol] + H+ [cytosol] + Pi [cytosol] + 1-Dihomo-Linolenoylglycerophosphocholine (20:3, Delta 8, 11, 14), Lysopc A C20:3 [extracellular]. Transport of 1-Dihomo-Linolenoylglycerophosphocholine (20:3, Delta 8, 11, 14), Lysopc A C20:3 (EC 3.6.3.44, 3.6.3.1), encoded by ABCB4 or ATP8B1 or ATP8B2 or ABCA1 or ATP10A. PMID 9070263, 11355874, 25947375.
- 1-Dihomo-Linolenoylglycerophosphocholine (20:3, Delta 8, 11, 14), Lysopc A C20:3 [extracellular] => 1-Dihomo-Linolenoylglycerophosphocholine (20:3, Delta 8, 11, 14), Lysopc A C20:3 [cytosol]. Transport of 1-Dihomo-Linolenoylglycerophosphocholine (20:3, Delta 8, 11, 14), Lysopc A C20:3, Vescicular (EC 3.6.3.44, 3.6.3.1), no gene assigned. PMID 10856719.
- ATP [cytosol] + H2O [cytosol] + 1-Eicosatetraenoylglycerophosphocholine (Delta 8, 11, 14, 17), Sn1-Lpc (20:4) [cytosol] => ADP [cytosol] + H+ [cytosol] + Pi [cytosol] + 1-Eicosatetraenoylglycerophosphocholine (Delta 8, 11, 14, 17), Sn1-Lpc (20:4) [extracellular]. Transport of 1-Eicosatetraenoylglycerophosphocholine (Delta 8, 11, 14, 17), Sn1-Lpc (20:4) (EC 3.6.3.44, 3.6.3.1), encoded by ABCB4 or ATP8B1 or ATP8B2 or ABCA1 or ATP10A. PMID 9070263, 11355874, 25947375.
- 1-Eicosatetraenoylglycerophosphocholine (Delta 8, 11, 14, 17), Sn1-Lpc (20:4) [extracellular] => 1-Eicosatetraenoylglycerophosphocholine (Delta 8, 11, 14, 17), Sn1-Lpc (20:4) [cytosol]. Transport of 1-Eicosatetraenoylglycerophosphocholine (Delta 8, 11, 14, 17), Sn1-Lpc (20:4), Vescicular (EC 3.6.3.44, 3.6.3.1), no gene assigned. PMID 10856719.
- ATP [cytosol] + H2O [cytosol] + 1-Eicosapentenoylglycerophosphocholine (Delta 5, 8, 11, 14, 17), Sn1-Lpc (20:5) [cytosol] => ADP [cytosol] + H+ [cytosol] + Pi [cytosol] + 1-Eicosapentenoylglycerophosphocholine (Delta 5, 8, 11, 14, 17), Sn1-Lpc (20:5) [extracellular]. Transport of 1-Eicosapentenoylglycerophosphocholine (Delta 5, 8, 11, 14, 17), Sn1-Lpc (20:5) (EC 3.6.3.44, 3.6.3.1), encoded by ABCB4 or ATP8B1 or ATP8B2 or ABCA1 or ATP10A. PMID 9070263, 11355874, 25947375.
- 1-Eicosapentenoylglycerophosphocholine (Delta 5, 8, 11, 14, 17), Sn1-Lpc (20:5) [extracellular] => 1-Eicosapentenoylglycerophosphocholine (Delta 5, 8, 11, 14, 17), Sn1-Lpc (20:5) [cytosol]. Transport of 1-Eicosapentenoylglycerophosphocholine (Delta 5, 8, 11, 14, 17), Sn1-Lpc (20:5), Vescicular (EC 3.6.3.44, 3.6.3.1), no gene assigned. PMID 10856719.
- ATP [cytosol] + H2O [cytosol] + 1-Docosatetraenoylglycerophosphocholine (Delta 7, 10, 13, 16), Sn1-Lpc (22:4) [cytosol] => ADP [cytosol] + H+ [cytosol] + Pi [cytosol] + 1-Docosatetraenoylglycerophosphocholine (Delta 7, 10, 13, 16), Sn1-Lpc (22:4) [extracellular]. Transport of 1-Docosatetraenoylglycerophosphocholine (Delta 7, 10, 13, 16), Sn1-Lpc (22:4) (EC 3.6.3.44, 3.6.3.1), encoded by ABCB4 or ATP8B1 or ATP8B2 or ABCA1 or ATP10A. PMID 9070263, 11355874, 25947375.
- 1-Docosatetraenoylglycerophosphocholine (Delta 7, 10, 13, 16), Sn1-Lpc (22:4) [extracellular] => 1-Docosatetraenoylglycerophosphocholine (Delta 7, 10, 13, 16), Sn1-Lpc (22:4) [cytosol]. Transport of 1-Docosatetraenoylglycerophosphocholine (Delta 7, 10, 13, 16), Sn1-Lpc (22:4), Vescicular (EC 3.6.3.44, 3.6.3.1), no gene assigned. PMID 10856719.
- ATP [cytosol] + H2O [cytosol] + 1-Docosapentenoylglycerophosphocholine (Delta 7, 10, 13, 16, 19), Sn1-Lpc (22:5)-W3 [cytosol] => ADP [cytosol] + H+ [cytosol] + Pi [cytosol] + 1-Docosapentenoylglycerophosphocholine (Delta 7, 10, 13, 16, 19), Sn1-Lpc (22:5)-W3 [extracellular]. Transport of 1-Docosapentenoylglycerophosphocholine (Delta 7, 10, 13, 16, 19), Sn1-Lpc (22:5)-W3 (EC 3.6.3.44, 3.6.3.1), encoded by ABCB4 or ATP8B1 or ATP8B2 or ABCA1 or ATP10A. PMID 9070263, 11355874, 25947375.
- 1-Docosapentenoylglycerophosphocholine (Delta 7, 10, 13, 16, 19), Sn1-Lpc (22:5)-W3 [extracellular] => 1-Docosapentenoylglycerophosphocholine (Delta 7, 10, 13, 16, 19), Sn1-Lpc (22:5)-W3 [cytosol]. Transport of 1-Docosapentenoylglycerophosphocholine (Delta 7, 10, 13, 16, 19), Sn1-Lpc (22:5)-W3, Vescicular (EC 3.6.3.44, 3.6.3.1), no gene assigned. PMID 10856719.
- ATP [cytosol] + H2O [cytosol] + 1-Docosapentenoylglycerophosphocholine (Delta 4, 7, 10, 13, 16), Sn1-Lpc (22:5)-W6 [cytosol] => ADP [cytosol] + H+ [cytosol] + Pi [cytosol] + 1-Docosapentenoylglycerophosphocholine (Delta 4, 7, 10, 13, 16), Sn1-Lpc (22:5)-W6 [extracellular]. Transport of 1-Docosapentenoylglycerophosphocholine (Delta 4, 7, 10, 13, 16), Sn1-Lpc (22:5)-W6 (EC 3.6.3.44, 3.6.3.1), encoded by ABCB4 or ATP8B1 or ATP8B2 or ABCA1 or ATP10A. PMID 9070263, 11355874, 25947375.
- 1-Docosapentenoylglycerophosphocholine (Delta 4, 7, 10, 13, 16), Sn1-Lpc (22:5)-W6 [extracellular] => 1-Docosapentenoylglycerophosphocholine (Delta 4, 7, 10, 13, 16), Sn1-Lpc (22:5)-W6 [cytosol]. Transport of 1-Docosapentenoylglycerophosphocholine (Delta 4, 7, 10, 13, 16), Sn1-Lpc (22:5)-W6, Vescicular (EC 3.6.3.44, 3.6.3.1), no gene assigned. PMID 10856719.
- ATP [cytosol] + H2O [cytosol] + 1-Lignocericylglycerophosphocholine (24:0), Lysopc A C24 [cytosol] => ADP [cytosol] + H+ [cytosol] + Pi [cytosol] + 1-Lignocericylglycerophosphocholine (24:0), Lysopc A C24 [extracellular]. Transport of 1-Lignocericylglycerophosphocholine (24:0), Lysopc A C24 (EC 3.6.3.44, 3.6.3.1), encoded by ABCB4 or ATP8B1 or ATP8B2 or ABCA1 or ATP10A. PMID 9070263, 11355874, 25947375.
- 1-Lignocericylglycerophosphocholine (24:0), Lysopc A C24 [extracellular] => 1-Lignocericylglycerophosphocholine (24:0), Lysopc A C24 [cytosol]. Transport of 1-Lignocericylglycerophosphocholine (24:0), Lysopc A C24, Vescicular (EC 3.6.3.44, 3.6.3.1), no gene assigned. PMID 10856719.
- ATP [cytosol] + H2O [cytosol] + 1-Oleoylglycerophosphocholine (Delta 9) [cytosol] => ADP [cytosol] + H+ [cytosol] + Pi [cytosol] + 1-Oleoylglycerophosphocholine (Delta 9) [extracellular]. Transport of 1-Oleoylglycerophosphocholine (Delta 9) (EC 3.6.3.44, 3.6.3.1), encoded by ABCB4 or ATP8B1 or ATP8B2 or ABCA1 or ATP10A. PMID 9070263, 11355874, 25947375.
- 1-Oleoylglycerophosphocholine (Delta 9) [extracellular] => 1-Oleoylglycerophosphocholine (Delta 9) [cytosol]. Transport of 1-Oleoylglycerophosphocholine (Delta 9), Vescicular (EC 3.6.3.44, 3.6.3.1), no gene assigned. PMID 10856719.
- ATP [cytosol] + H2O [cytosol] + 1-Palmitoleoylglycerophosphocholine (Delta 9) [cytosol] => ADP [cytosol] + H+ [cytosol] + Pi [cytosol] + 1-Palmitoleoylglycerophosphocholine (Delta 9) [extracellular]. Transport of 1-Palmitoleoylglycerophosphocholine (Delta 9) (EC 3.6.3.44, 3.6.3.1), encoded by ABCB4 or ATP8B1 or ATP8B2 or ABCA1 or ATP10A. PMID 9070263, 11355874, 25947375.
- 1-Palmitoleoylglycerophosphocholine (Delta 9) [extracellular] => 1-Palmitoleoylglycerophosphocholine (Delta 9) [cytosol]. Transport of 1-Palmitoleoylglycerophosphocholine (Delta 9), Vescicular (EC 3.6.3.44, 3.6.3.1), no gene assigned. PMID 10856719.
- ATP [cytosol] + H2O [cytosol] + 1-Stearoylglycerophosphocholine [cytosol] => ADP [cytosol] + H+ [cytosol] + Pi [cytosol] + 1-Stearoylglycerophosphocholine [extracellular]. Transport of 1-Stearoylglycerophosphocholine (EC 3.6.3.44, 3.6.3.1), encoded by ABCB4 or ATP8B1 or ATP8B2 or ABCA1 or ATP10A. PMID 9070263, 11355874, 25947375.
- 1-Stearoylglycerophosphocholine [extracellular] => 1-Stearoylglycerophosphocholine [cytosol]. Transport of 1-Stearoylglycerophosphocholine, Vescicular (EC 3.6.3.44, 3.6.3.1), no gene assigned. PMID 10856719.
- ATP [cytosol] + H2O [cytosol] + 1-Didecanoylglycerophosphoethanolamine (C12:0 Pe) [cytosol] => ADP [cytosol] + H+ [cytosol] + Pi [cytosol] + 1-Didecanoylglycerophosphoethanolamine (C12:0 Pe) [extracellular]. Transport of 1-Didecanoylglycerophosphoethanolamine (C12:0 Pe) (EC 3.6.3.1), encoded by ATP11A or ATP11C. PMID 25947375.
- 1-Didecanoylglycerophosphoethanolamine (C12:0 Pe) [extracellular] => 1-Didecanoylglycerophosphoethanolamine (C12:0 Pe) [cytosol]. Transport of 1-Didecanoylglycerophosphoethanolamine (C12:0 Pe), Vescicular (EC 3.6.3.44, 3.6.3.1), no gene assigned. PMID 10856719.
- ATP [cytosol] + H2O [cytosol] + 1-Tridecanoylglycerophosphoethanolamine (C13:0 Pe) [cytosol] => ADP [cytosol] + H+ [cytosol] + Pi [cytosol] + 1-Tridecanoylglycerophosphoethanolamine (C13:0 Pe) [extracellular]. Transport of 1-Tridecanoylglycerophosphoethanolamine (C13:0 Pe) (EC 3.6.3.1), encoded by ATP11A or ATP11C. PMID 25947375.
- 1-Tridecanoylglycerophosphoethanolamine (C13:0 Pe) [extracellular] => 1-Tridecanoylglycerophosphoethanolamine (C13:0 Pe) [cytosol]. Transport of 1-Tridecanoylglycerophosphoethanolamine (C13:0 Pe), Vescicular (EC 3.6.3.44, 3.6.3.1), no gene assigned. PMID 10856719.
- ATP [cytosol] + H2O [cytosol] + 1-Myristoylglycerophosphoethanolamine (C14:0 Pe) [cytosol] => ADP [cytosol] + H+ [cytosol] + Pi [cytosol] + 1-Myristoylglycerophosphoethanolamine (C14:0 Pe) [extracellular]. Transport of 1-Myristoylglycerophosphoethanolamine (C14:0 Pe) (EC 3.6.3.1), encoded by ATP11A or ATP11C. PMID 25947375.
- 1-Myristoylglycerophosphoethanolamine (C14:0 Pe) [extracellular] => 1-Myristoylglycerophosphoethanolamine (C14:0 Pe) [cytosol]. Transport of 1-Myristoylglycerophosphoethanolamine (C14:0 Pe), Vescicular (EC 3.6.3.44, 3.6.3.1), no gene assigned. PMID 10856719.
- ATP [cytosol] + H2O [cytosol] + 1-Pentadecanoylglycerophosphoethanolamine (C15:0 Pe) [cytosol] => ADP [cytosol] + H+ [cytosol] + Pi [cytosol] + 1-Pentadecanoylglycerophosphoethanolamine (C15:0 Pe) [extracellular]. Transport of 1-Pentadecanoylglycerophosphoethanolamine (C15:0 Pe) (EC 3.6.3.1), encoded by ATP11A or ATP11C. PMID 25947375.
- 1-Pentadecanoylglycerophosphoethanolamine (C15:0 Pe) [extracellular] => 1-Pentadecanoylglycerophosphoethanolamine (C15:0 Pe) [cytosol]. Transport of 1-Pentadecanoylglycerophosphoethanolamine (C15:0 Pe), Vescicular (EC 3.6.3.44, 3.6.3.1), no gene assigned. PMID 10856719.
- ATP [cytosol] + H2O [cytosol] + 1-Hexadecenoylglycerophosphoethanolamine (C16:1 Pe, Delta 9) [cytosol] => ADP [cytosol] + H+ [cytosol] + Pi [cytosol] + 1-Hexadecenoylglycerophosphoethanolamine (C16:1 Pe, Delta 9) [extracellular]. Transport of 1-Hexadecenoylglycerophosphoethanolamine (C16:1 Pe, Delta 9) (EC 3.6.3.1), encoded by ATP11A or ATP11C. PMID 25947375.
- 1-Hexadecenoylglycerophosphoethanolamine (C16:1 Pe, Delta 9) [extracellular] => 1-Hexadecenoylglycerophosphoethanolamine (C16:1 Pe, Delta 9) [cytosol]. Transport of 1-Hexadecenoylglycerophosphoethanolamine (C16:1 Pe, Delta 9), Vescicular (EC 3.6.3.44, 3.6.3.1), no gene assigned. PMID 10856719.
- ATP [cytosol] + H2O [cytosol] + 1-Heptadecanoylglycerophosphoethanolamine (C17:0 Pe) [cytosol] => ADP [cytosol] + H+ [cytosol] + Pi [cytosol] + 1-Heptadecanoylglycerophosphoethanolamine (C17:0 Pe) [extracellular]. Transport of 1-Heptadecanoylglycerophosphoethanolamine (C17:0 Pe) (EC 3.6.3.1), encoded by ATP11A or ATP11C. PMID 25947375.
- 1-Heptadecanoylglycerophosphoethanolamine (C17:0 Pe) [extracellular] => 1-Heptadecanoylglycerophosphoethanolamine (C17:0 Pe) [cytosol]. Transport of 1-Heptadecanoylglycerophosphoethanolamine (C17:0 Pe), Vescicular (EC 3.6.3.44, 3.6.3.1), no gene assigned. PMID 10856719.
- ATP [cytosol] + H2O [cytosol] + 1-Eicosatrienoylglycerophosphoethanolamine (Delta 11, 14, 17), Lpe (20:3) [cytosol] => ADP [cytosol] + H+ [cytosol] + Pi [cytosol] + 1-Eicosatrienoylglycerophosphoethanolamine (Delta 11, 14, 17), Lpe (20:3) [extracellular]. 1-Eicosatrienoylglycerophosphoethanolamine (Delta 11, 14, 17), Lpe (20:3) (EC 3.6.3.1), encoded by ATP11A or ATP11C. PMID 25947375.
- 1-Eicosatrienoylglycerophosphoethanolamine (Delta 11, 14, 17), Lpe (20:3) [extracellular] => 1-Eicosatrienoylglycerophosphoethanolamine (Delta 11, 14, 17), Lpe (20:3) [cytosol]. 1-Eicosatrienoylglycerophosphoethanolamine (Delta 11, 14, 17), Lpe (20:3), Vescicular (EC 3.6.3.44, 3.6.3.1), no gene assigned. PMID 10856719.
- ATP [cytosol] + H2O [cytosol] + 1-Docosahexenoylglyceroethanolamine (Delta 4, 7, 10, 13, 16, 19), Lpe (22:6) [cytosol] => ADP [cytosol] + H+ [cytosol] + Pi [cytosol] + 1-Docosahexenoylglyceroethanolamine (Delta 4, 7, 10, 13, 16, 19), Lpe (22:6) [extracellular]. Transport of 1-Docosahexenoylglyceroethanolamine (Delta 4, 7, 10, 13, 16, 19), Lpe (22:6) (EC 3.6.3.1), encoded by ATP11A or ATP11C. PMID 25947375.
- 1-Docosahexenoylglyceroethanolamine (Delta 4, 7, 10, 13, 16, 19), Lpe (22:6) [extracellular] => 1-Docosahexenoylglyceroethanolamine (Delta 4, 7, 10, 13, 16, 19), Lpe (22:6) [cytosol]. Transport of 1-Docosahexenoylglyceroethanolamine (Delta 4, 7, 10, 13, 16, 19), Lpe (22:6), Vescicular (EC 3.6.3.44, 3.6.3.1), no gene assigned. PMID 10856719.
- ATP [cytosol] + H2O [cytosol] + 2-Linoleoylglycerophosphoethanolamine [cytosol] => ADP [cytosol] + H+ [cytosol] + Pi [cytosol] + 2-Linoleoylglycerophosphoethanolamine [extracellular]. Transport of 2-Linoleoylglycerophosphoethanolamine (EC 3.6.3.1), encoded by ATP11A or ATP11C. PMID 25947375.
- 2-Linoleoylglycerophosphoethanolamine [extracellular] => 2-Linoleoylglycerophosphoethanolamine [cytosol]. Transport of 2-Linoleoylglycerophosphoethanolamine, Vescicular (EC 3.6.3.44, 3.6.3.1), no gene assigned. PMID 10856719.
- ATP [cytosol] + H2O [cytosol] + 1-Arachidonoyl-Sn-Glycero-3-Phosphoethanolamine [cytosol] => ADP [cytosol] + H+ [cytosol] + Pi [cytosol] + 1-Arachidonoyl-Sn-Glycero-3-Phosphoethanolamine [extracellular]. Transport of 1-Arachidonoyl-Sn-Glycero-3-Phosphoethanolamine (EC 3.6.3.1), encoded by ATP11A or ATP11C. PMID 25947375.
- 1-Arachidonoyl-Sn-Glycero-3-Phosphoethanolamine [extracellular] => 1-Arachidonoyl-Sn-Glycero-3-Phosphoethanolamine [cytosol]. Transport of 1-Arachidonoyl-Sn-Glycero-3-Phosphoethanolamine, Vescicular (EC 3.6.3.44, 3.6.3.1), no gene assigned. PMID 10856719.
- ATP [cytosol] + H2O [cytosol] + 1-Dihomo-Linolenoylglycerophosphoethanolamine (20:3, Delta 8, 11, 14) [cytosol] => ADP [cytosol] + H+ [cytosol] + Pi [cytosol] + 1-Dihomo-Linolenoylglycerophosphoethanolamine (20:3, Delta 8, 11, 14) [extracellular]. Transport of 1-Dihomo-Linolenoylglycerophosphoethanolamine (20:3, Delta 8, 11, 14) (EC 3.6.3.1), encoded by ATP11A or ATP11C. PMID 25947375.
- 1-Dihomo-Linolenoylglycerophosphoethanolamine (20:3, Delta 8, 11, 14) [extracellular] => 1-Dihomo-Linolenoylglycerophosphoethanolamine (20:3, Delta 8, 11, 14) [cytosol]. Transport of 1-Dihomo-Linolenoylglycerophosphoethanolamine (20:3, Delta 8, 11, 14), Vescicular (EC 3.6.3.44, 3.6.3.1), no gene assigned. PMID 10856719.
- ATP [cytosol] + H2O [cytosol] + 1-Linoleoylglycerophosphoethanolamine (Delta 9,12) [cytosol] => ADP [cytosol] + H+ [cytosol] + Pi [cytosol] + 1-Linoleoylglycerophosphoethanolamine (Delta 9,12) [extracellular]. Transport of 1-Linoleoylglycerophosphoethanolamine (Delta 9, 12) (EC 3.6.3.1), encoded by ATP11A or ATP11C. PMID 25947375.
- 1-Linoleoylglycerophosphoethanolamine (Delta 9,12) [extracellular] => 1-Linoleoylglycerophosphoethanolamine (Delta 9,12) [cytosol]. Transport of 1-Linoleoylglycerophosphoethanolamine (Delta 9, 12), Vescicular (EC 3.6.3.44, 3.6.3.1), no gene assigned. PMID 10856719.
- ATP [cytosol] + H2O [cytosol] + 1-Palmitoylglycerophosphoethanolamine [cytosol] => ADP [cytosol] + H+ [cytosol] + Pi [cytosol] + 1-Palmitoylglycerophosphoethanolamine [extracellular]. Transport of 1-Palmitoylglycerophosphoethanolamine (EC 3.6.3.1), encoded by ATP11A or ATP11C. PMID 25947375.
- 1-Palmitoylglycerophosphoethanolamine [extracellular] => 1-Palmitoylglycerophosphoethanolamine [cytosol]. Transport of 1-Palmitoylglycerophosphoethanolamine, Vescicular (EC 3.6.3.1), no gene assigned. PMID 10856719.
- ATP [cytosol] + H2O [cytosol] + 1-Oleoylglycerophosphoethanolamine (Delta 9) [cytosol] => ADP [cytosol] + H+ [cytosol] + Pi [cytosol] + 1-Oleoylglycerophosphoethanolamine (Delta 9) [extracellular]. Transport of 1-Oleoylglycerophosphoethanolamine (Delta 9) (EC 3.6.3.1), encoded by ATP11A or ATP11C. PMID 25947375.
- 1-Oleoylglycerophosphoethanolamine (Delta 9) [extracellular] => 1-Oleoylglycerophosphoethanolamine (Delta 9) [cytosol]. Transport of 1-Oleoylglycerophosphoethanolamine (Delta 9), Vescicular (EC 3.6.3.1), no gene assigned. PMID 10856719.
- ATP [cytosol] + H2O [cytosol] + 1-Palmitoylglycerophosphocholine [cytosol] => ADP [cytosol] + H+ [cytosol] + Pi [cytosol] + 1-Palmitoylglycerophosphocholine [extracellular]. Transport of 1-Palmitoylglycerophosphocholine (EC 3.6.3.44, 3.6.3.1), encoded by ABCB4 or ATP8B1 or ATP8B2 or ABCA1 or ATP10A. PMID 9070263, 11355874, 25947375.
- 1-Palmitoylglycerophosphocholine [extracellular] => 1-Palmitoylglycerophosphocholine [cytosol]. Transport of 1-Palmitoylglycerophosphocholine, Vescicular (EC 3.6.3.44, 3.6.3.1), no gene assigned. PMID 10856719.
- ATP [cytosol] + H2O [cytosol] + 1-Stearoylglycerophosphoethanolamine [cytosol] => ADP [cytosol] + H+ [cytosol] + Pi [cytosol] + 1-Stearoylglycerophosphoethanolamine [extracellular]. Transport of 1-Stearoylglycerophosphoethanolamine (EC 3.6.3.1), encoded by ATP11A or ATP11C. PMID 25947375.
- 1-Stearoylglycerophosphoethanolamine [extracellular] => 1-Stearoylglycerophosphoethanolamine [cytosol]. Transport of 1-Stearoylglycerophosphoethanolamine, Vescicular (EC 3.6.3.1), no gene assigned. PMID 10856719.
- methylamine [cytosol] <=> methylamine [extracellular]. Facilitated Diffusion via Aquaporin into Extracellular Space (EC 3.6.3.44), encoded by AQP8. PMID 15948717.
- H+ [cytosol] + methylamine [extracellular] <=> H+ [extracellular] + methylamine [cytosol]. Transport via Proton Antiport (Ammonium Transporter Rh Type C Or Type B) into Extracellular Space, encoded by RHBG or RHCG.
- Na+ [extracellular] + hexadecenoylcarnitine(9) [extracellular] => hexadecenoylcarnitine(9) [cytosol] + Na+ [cytosol]. Uptake via Octn2 Transporter into Extracellular Space, encoded by SLC1A5 or SLC22A5. PMID 9685390, 11306651.
- hexadecenoylcarnitine(9) [cytosol] <=> hexadecenoylcarnitine(9) [extracellular]. Passive Diffusion into Extracellular Space, no gene assigned. PMID 26037250.
- calcitriol [extracellular] => calcitriol [cytosol]. Transport As Vitamin D, encoded by NPC1L1 or SCARB1 or CD36.
- calcitriol [cytosol] => calcitriol [extracellular]. Assumed Passive Diffusion into Extracellular Space, no gene assigned.
- ATP [cytosol] + H2O [cytosol] + omega-muricholic acid [cytosol] => ADP [cytosol] + H+ [cytosol] + Pi [cytosol] + omega-muricholic acid [extracellular]. MAR10082, encoded by ABCB11 or ABCC3. PMID 17404808, 19498215.
- 2 Na+ [extracellular] + omega-muricholic acid [extracellular] => 2 Na+ [cytosol] + omega-muricholic acid [cytosol]. MAR10118, encoded by SLC10A1. PMID 17404808, 19498215.
- ATP [cytosol] + H2O [cytosol] + hyocholic acid [cytosol] => ADP [cytosol] + H+ [cytosol] + Pi [cytosol] + hyocholic acid [extracellular]. MAR10103, encoded by ABCB11 or ABCC3. PMID 17404808, 19498215.
- 2 Na+ [extracellular] + hyocholic acid [extracellular] => 2 Na+ [cytosol] + hyocholic acid [cytosol]. MAR10119, encoded by SLC10A1. PMID 17404808, 19498215.
- ATP [cytosol] + H2O [cytosol] + dehydrocholic acid [cytosol] => ADP [cytosol] + H+ [cytosol] + Pi [cytosol] + dehydrocholic acid [extracellular]. MAR10110, encoded by ABCB11 or ABCC3. PMID 17404808, 19498215.
- 2 Na+ [extracellular] + dehydrocholic acid [extracellular] => 2 Na+ [cytosol] + dehydrocholic acid [cytosol]. MAR10120, encoded by SLC10A1. PMID 17404808, 19498215.
- ATP [cytosol] + H2O [cytosol] + tauro-hyodeoxycholic acid [cytosol] => ADP [cytosol] + H+ [cytosol] + Pi [cytosol] + tauro-hyodeoxycholic acid [extracellular]. MAR10125, encoded by ABCB11 or ABCC3. PMID 17404808, 19498215.
- 2 Na+ [extracellular] + tauro-hyodeoxycholic acid [extracellular] => 2 Na+ [cytosol] + tauro-hyodeoxycholic acid [cytosol]. MAR10127, encoded by SLC10A1. PMID 17404808, 19498215.